One subsystem of miCZ_H (jdtibochab/sensitivityAnalysis), a genome-scale metabolic model of an organism or community that the file does not name: 105 reactions and 50 genes.

1. ATP:adenylylsulfate 3'-phosphotransferase, chloroplast, EC 2.7.1.25
   Adenosine 5'-phosphosulfate + ATP -> ADP + H+ + 3'-Phosphoadenylyl sulfate  (chloroplast)
   Genes: augustus_masked_Scaffold_2722-abinit-gene-0.0
   Note: Enzyme found in green algae like Chlorella, APS and PAPS represent the two activated forms of sulphate

2. ATP:adenylylsulfate 3'-phosphotransferase, mitochondria, EC 2.7.1.25
   Adenosine 5'-phosphosulfate + ATP -> ADP + H+ + 3'-Phosphoadenylyl sulfate  (mitochondria)
   Genes: augustus_masked_Scaffold_2722-abinit-gene-0.0
   Note: Enzyme found in green algae like Chlorella, APS and PAPS represent the two activated forms of sulphate

3. adenylate cyclase, EC 4.6.1.1
   ATP -> cAMP + Diphosphate  (cytoplasm)
   Note: While there is no valid proof for adenylate cyclase activity in higher plants, it is worthwhile mentioning that recently an enzyme preparation from Chlorella was shown to catalyze the formation of cyclic AMP from adenosine 5-phosphosulfate

4. adenosine 3',5'-phosphate 5'-nucleotidohydrolase, EC 3.1.4.17
   cAMP + H2O -> AMP + H+  (cytoplasm)
   Genes: maker_Scaffold_123-augustus-gene-0.216
   Note: The Chlorella 3’(2’),5’-bisphosphonucleoside 3’(2‘)-phosphohydrolase is also different from other adenosine 3‘-phosphate 5’-phosphosulfate 3‘-nucleotidase and adenosine 3’-phosphate 5’-phosphosulfate phosphohydrolases reported from bovine liver and sheep brain

5. adenosine kinase, mitochondria, EC 2.7.1.20
   Adenosine + ATP -> ADP + AMP + H+  (mitochondria)
   Genes: maker_Scaffold_85-augustus-gene-0.54
   Note: No references. Subcellular localization prediction methods determined that the reaction most likely takes place in the cytoplasm. High gene homology with C. subellipsoidea and C. variabilis were determined. Reaction from C. reinhardtii.

6. ADP-apyrase, EC 3.6.1.5
   ADP + H2O -> AMP + H+ + Phosphate  (cytoplasm)
   Genes: genemark_Scaffold_651-abinit-gene-0.33

7. adenylosuccinate synthase, chloroplast, EC 6.3.4.4
   L-Aspartate + GTP + IMP -> N6-(1,2-Dicarboxyethyl)-AMP + GDP + 3 H+ + Phosphate  (chloroplast)
   Genes: maker_Scaffold_248-augustus-gene-0.126

8. dGTP:pyruvate 2-O-phosphotransferase, mitochondria, EC 2.7.1.40
   dGDP + 2 H+ + Phosphoenolpyruvate -> dGTP + Pyruvate  (mitochondria)
   Genes: maker_Scaffold_138-augustus-gene-0.87

9. AMP-5'-nucleotidase, EC 3.1.3.5
   AMP + H2O -> Adenosine + Phosphate  (cytoplasm)
   Genes: (maker_Scaffold_336-augustus-gene-0.62) or (maker_Scaffold_1250-snap-gene-0.72)

10. adenosine deaminase, EC 3.5.4.4
   Adenosine + H+ + H2O -> Inosine + Ammonium  (cytoplasm)
   Genes: maker_Scaffold_1254-snap-gene-0.51
   Note: Enzyme related to the enzyme GDH (1.4.1.2) studied in Chlorella pyrenoidosa, Ammann and Lynch (1 964) showed that a Chlorella species utilized adenine, hypoxanthine, xanthine or uric acid as sole sources of nitrogen for growth; all four purines were taken into the cell in an unchanged form and were then metabolised. Evidence was obtained which suggested that the pathway for catabolism was adenine + hypoxanthine + xanthine + uric acid -+ allantoin + end products. That is the pathway in other organisms (Vogels and Van der Drift 1976).

11. Inosine ribohydrolase, EC 3.2.2.8
   H2O + Inosine -> Hypoxanthine + D-Ribose  (cytoplasm)
   Genes: genemark_Scaffold_851-abinit-gene-0.10

12. hypoxanthine phosphoribosyltransferase, EC 2.4.2.8
   Hypoxanthine + 5-Phospho-alpha-D-ribose 1-diphosphate <-> IMP + Diphosphate  (cytoplasm)
   Genes: augustus_masked_Scaffold_311-abinit-gene-0.9

13. adenylosuccinate synthase, EC 6.3.4.4
   L-Aspartate + GTP + IMP -> N6-(1,2-Dicarboxyethyl)-AMP + GDP + 2 H+ + Phosphate  (cytoplasm)
   Genes: maker_Scaffold_248-augustus-gene-0.126

14. N6-(1,2-dicarboxyethyl)AMP AMP-lyase (fumarate-forming), EC 4.3.2.2
   N6-(1,2-Dicarboxyethyl)-AMP -> AMP + Fumarate  (cytoplasm)
   Genes: maker_Scaffold_690-augustus-gene-0.44
   Note: No references. Subcellular localization prediction methods determined that the reaction most likely takes place in the cytoplasm. High gene homology with C. subellipsoidea and C. variabilis were determined. Reaction from C. reinhardtii.

15. 1-(5'-Phosphoribosyl)-5-amino-4-(N-succinocarboxamide)-imidazole AMP-lyase, EC 4.3.2.2
   (S)-2-[5-Amino-1-(5-phospho-D-ribosyl)imidazole-4-carboxamido]succinate <-> 5-Amino-1-(5-Phospho-D-ribosyl)imidazole-4-carboxamide + Fumarate  (cytoplasm)
   Genes: maker_Scaffold_21-augustus-gene-0.94
   Note: No references. Subcellular localization prediction methods determined that the reaction most likely takes place in the cytoplasm. High gene homology with C. subellipsoidea and C. variabilis were determined. Reaction from C. reinhardtii.

16. phosphoribosylaminoimidazolecarboxamide formyltransferase, EC 2.1.2.3
   10-Formyltetrahydrofolate + 5-Amino-1-(5-Phospho-D-ribosyl)imidazole-4-carboxamide <-> 5-Formamido-1-(5-phospho-D-ribosyl)imidazole-4-carboxamide + 5,6,7,8-Tetrahydrofolate  (cytoplasm)
   Genes: maker_Scaffold_166-snap-gene-0.274

17. IMP cyclohydrolase, EC 2.1.2.3, 3.5.4.10
   5-Formamido-1-(5-phospho-D-ribosyl)imidazole-4-carboxamide <-> H2O + IMP  (cytoplasm)
   Genes: maker_Scaffold_166-snap-gene-0.274

18. IMP-5'-nucleotidase, EC 3.1.3.5
   H2O + IMP -> Inosine + Phosphate  (cytoplasm)
   Genes: (maker_Scaffold_336-augustus-gene-0.62) or (maker_Scaffold_1250-snap-gene-0.72)

19. IMP dehydrogenase, EC 1.1.1.205
   H2O + IMP + NAD+ -> H+ + NADH + Xanthosine 5'-phosphate  (cytoplasm)
   Genes: genemark_Scaffold_1744-abinit-gene-0.8
   Note: No references. Subcellular localization prediction methods determined that the reaction most likely takes place in the cytoplasm. High gene homology with C. variabilis was determined. Reaction from C. reinhardtii.

20. GMP synthase, cytosol, EC 6.3.4.1, 6.3.5.2
   ATP + Ammonium + Xanthosine 5'-phosphate -> AMP + GMP + 2 H+ + Diphosphate  (cytoplasm)
   Genes: maker_Scaffold_472-augustus-gene-0.38

21. ATP:GMP phosphotransferase, EC 2.7.4.8
   ATP + GMP -> ADP + GDP  (cytoplasm)
   Genes: maker_Scaffold_64-snap-gene-0.297
   Note: No references. Subcellular localization prediction methods determined that the reaction most likely takes place in the cytoplasm. High gene homology with C. subellipsoidea and C. variabilis were determined. Reaction from C. reinhardtii.

22. GMP-5'-nucleotidase, EC 3.1.3.5
   GMP + H2O -> Guanosine + H+ + Phosphate  (cytoplasm)
   Genes: (maker_Scaffold_336-augustus-gene-0.62) or (maker_Scaffold_1250-snap-gene-0.72)

23. ribosylpyrimidine nucleosidase, EC 3.2.2.8
   Guanosine + H2O -> Guanine + D-Ribose  (cytoplasm)
   Genes: genemark_Scaffold_851-abinit-gene-0.10

24. GMP:diphosphate 5-phospho-alpha-D-ribosyltransferase, EC 2.4.2.8, 2.4.2.7
   Guanine + H+ + 5-Phospho-alpha-D-ribose 1-diphosphate <-> GMP + Diphosphate  (cytoplasm)
   Genes: augustus_masked_Scaffold_311-abinit-gene-0.9

25. guanine deaminase, EC 3.5.4.3
   Guanine + 2 H+ + H2O -> Ammonium + Xanthine  (cytoplasm)
   Genes: maker_Scaffold_1792-augustus-gene-0.39
   Note: Ammann and Lynch (1964) showed that a Chlorella species utilized adenine, hypoxanthine, xanthine or uric acid as sole sources of nitrogen for growth; all four purines were taken into the cell in an unchanged form and were then metabolised. Evidence was obtained which suggested that the pathway for catabolism was adenine + hypoxanthine + xanthine + uric acid -+ allantoin + end products. That is the pathway in other organisms (Vogels and Van der Drift 1976).

26. xanthine dehydrogenase, EC 1.17.1.4
   H2O + NAD+ + Xanthine -> H+ + NADH + Urate  (cytoplasm)
   Note: Enzyme studied in Chlorella strains and in Chlorella vulgaris, the enzyme presents response to oxidative stress

27. XMP:pyrophosphate phosphoribosyltransferase, EC 2.4.2.8
   5-Phospho-alpha-D-ribose 1-diphosphate + Xanthine <-> Diphosphate + Xanthosine 5'-phosphate  (cytoplasm)
   Genes: augustus_masked_Scaffold_311-abinit-gene-0.9

28. GMP synthase (glutamine-hydrolysing), cytosol, EC 6.3.4.1, 6.3.5.2
   ATP + L-Glutamine + H2O + Xanthosine 5'-phosphate -> AMP + L-Glutamate + GMP + 2 H+ + Diphosphate  (cytoplasm)
   Genes: maker_Scaffold_472-augustus-gene-0.38

29. XMP-5'-nucleotidase, EC 3.1.3.5
   H2O + Xanthosine 5'-phosphate -> Phosphate + Xanthosine  (cytoplasm)
   Genes: (maker_Scaffold_336-augustus-gene-0.62) or (maker_Scaffold_1250-snap-gene-0.72)

30. Xanthosine ribohydrolase, EC 3.2.2.1
   H2O + Xanthosine -> D-Ribose + Xanthine  (cytoplasm)
   Genes: genemark_Scaffold_851-abinit-gene-0.10

31. phosphoribosylglycinamide formyltransferase, cytosol, EC 2.1.2.2
   10-Formyltetrahydrofolate + N1-(5-Phospho-D-ribosyl)glycinamide <-> N2-Formyl-N1-(5-phospho-D-ribosyl)glycinamide + H+ + 5,6,7,8-Tetrahydrofolate  (cytoplasm)
   Genes: maker_Scaffold_266-augustus-gene-0.188

32. phosphoribosylformylglycinamidine synthase, EC 6.3.5.3
   ATP + N2-Formyl-N1-(5-phospho-D-ribosyl)glycinamide + L-Glutamine + H2O -> ADP + 2-(Formamido)-N1-(5-phospho-D-ribosyl)acetamidine + L-Glutamate + H+ + Phosphate  (cytoplasm)
   Genes: maker_Scaffold_231-snap-gene-0.40

33. phosphoribosylformylglycinamidine cyclo-ligase, EC 6.3.3.1
   ATP + 2-(Formamido)-N1-(5-phospho-D-ribosyl)acetamidine -> ADP + 5-amino-1-(5-phospho-D-ribosyl)imidazole + Phosphate  (cytoplasm)
   Genes: maker_Scaffold_766-augustus-gene-0.39

34. phosphoribosylaminoimidazole carboxylase, cytosol, EC 4.1.1.21
   5-amino-1-(5-phospho-D-ribosyl)imidazole + CO2 <-> 5-amino-1-(5-phospho-D-ribosyl)imidazole-4-carboxylate + 2 H+  (cytoplasm)
   Genes: genemark_Scaffold_1033-abinit-gene-0.18

35. phosphoribosylaminoimidazolesuccinocarboxamide synthase, cytosol, EC 6.3.2.6
   5-amino-1-(5-phospho-D-ribosyl)imidazole-4-carboxylate + L-Aspartate + ATP -> (S)-2-[5-Amino-1-(5-phospho-D-ribosyl)imidazole-4-carboxamido]succinate + ADP + H+ + Phosphate  (cytoplasm)
   Genes: genemark_Scaffold_1494-abinit-gene-0.4

36. xanthine dehydrogenase, EC 1.17.1.4
   H2O + Hypoxanthine + NAD+ -> H+ + NADH + Xanthine  (cytoplasm)
   Note: Enzyme studied in Chlorella strains and in Chlorella vulgaris

37. adenosine kinase, EC 2.7.1.20
   Adenosine + ATP -> ADP + AMP + H+  (cytoplasm)
   Genes: maker_Scaffold_85-augustus-gene-0.54
   Note: No references. Subcellular localization prediction methods determined that the reaction most likely takes place in the cytoplasm. High gene homology with C. subellipsoidea and C. variabilis were determined. Reaction from C. reinhardtii.

38. Adenosine ribohydrolase, EC 3.2.2.8
   Adenosine + H2O -> Adenine + D-Ribose  (cytoplasm)
   Genes: genemark_Scaffold_851-abinit-gene-0.10

39. AMP:diphosphate phospho-D-ribosyltransferase, EC 2.4.2.7, 2.4.2.8
   Adenine + 5-Phospho-alpha-D-ribose 1-diphosphate <-> AMP + Diphosphate  (cytoplasm)
   Genes: augustus_masked_Scaffold_311-abinit-gene-0.9

40. AMP deaminase, EC 3.5.4.6
   AMP + H+ + H2O -> IMP + Ammonium  (cytoplasm)
   Genes: maker_Scaffold_1254-snap-gene-0.51
   Note: No references. Subcellular localization prediction methods determined that the reaction most likely takes place in the cytoplasm. High gene homology with C. subellipsoidea and C. variabilis were determined. Reaction from C. reinhardtii.

41. ADP-ribose diphosphatase, EC 3.6.1.13
   ADPribose + H2O -> AMP + 2 H+ + alpha-D-Ribose 5-phosphate  (cytoplasm)
   Genes: maker_Scaffold_111-augustus-gene-0.47
   Note: Enzyme studied in Chlorella vulgaris

42. ribose-phosphate diphosphokinase, EC 2.7.6.1
   ATP + alpha-D-Ribose 5-phosphate -> AMP + H+ + 5-Phospho-alpha-D-ribose 1-diphosphate  (cytoplasm)
   Genes: (genemark_Scaffold_593-abinit-gene-0.22) or (genemark_Scaffold_565-abinit-gene-0.15)

43. 5-phosphoribosylamine:diphosphate phospho-alpha-D-ribosyltransferase (glutamate-amidating), EC 2.4.2.14
   L-Glutamine + H2O + 5-Phospho-alpha-D-ribose 1-diphosphate -> L-Glutamate + Diphosphate + 5-Phospho-beta-D-ribosylamine  (cytoplasm)
   Genes: maker_Scaffold_719-augustus-gene-0.120
   Note: Enzyme studied in Chlorella vulgaris, when the enzyme (EC 2.4.2.14) activity increases while the enzyme (EC 2.4.2.13) is not affected

44. phosphoribosylamine---glycine ligase, EC 6.3.4.13
   ATP + Glycine + 5-Phospho-beta-D-ribosylamine -> ADP + N1-(5-Phospho-D-ribosyl)glycinamide + 2 H+ + Phosphate  (cytoplasm)
   Note: Reaction from C. reinhardtii.

45. ATP:AMP phosphotransferase, EC 2.7.4.3
   AMP + ATP -> 2 ADP  (cytoplasm)
   Genes: genemark_Scaffold_822-abinit-gene-0.6

46. ATP:AMP phosphotransferase, chloroplast, EC 2.7.4.3
   AMP + ATP -> 2 ADP  (chloroplast)
   Genes: maker_Scaffold_2257-snap-gene-0.9

47. ATP:AMP phosphotransferase, mitochondria, EC 2.7.4.3
   AMP + ATP -> 2 ADP  (mitochondria)
   Genes: genemark_Scaffold_822-abinit-gene-0.6
   Note: Enzyme myokinase (EC 2.7.4.3) has been studied in Chlorella

48. ATP:dAMP phosphotransferase, EC 2.7.4.3
   ATP + dAMP -> ADP + dADP  (cytoplasm)
   Genes: genemark_Scaffold_822-abinit-gene-0.6

49. nucleoside-diphosphate kinase, EC 2.7.4.6
   ATP + dADP -> ADP + dATP  (cytoplasm)
   Genes: maker_Scaffold_431-augustus-gene-0.25
   Note: Match found with the database similarities of representative ESTs down-regulated by N starvation of Chlorella sp. NC64A with the enzyme  Nucleoside diphosphate kinase 1, the enzyme was found un Chlorella vulgaris.

50. ATP:dAMP phosphotransferase, chloroplast, EC 2.7.4.3
   ATP + dAMP -> ADP + dADP  (chloroplast)
   Genes: maker_Scaffold_2257-snap-gene-0.9

51. ATP:dAMP phosphotransferase, mitochondria, EC 2.7.4.3
   ATP + dAMP -> ADP + dADP  (mitochondria)
   Genes: maker_Scaffold_2257-snap-gene-0.9
   Note: Enzyme myokinase (EC 2.7.4.3) has been studied in Chlorella

52. dATP:pyruvate 2-O-phosphotransferase, EC 2.7.1.40
   dADP + H+ + Phosphoenolpyruvate -> dATP + Pyruvate  (mitochondria)
   Genes: maker_Scaffold_138-augustus-gene-0.87

53. nucleoside-diphosphate kinase, mitochondria, EC 2.7.4.6
   ATP + dADP -> ADP + dATP  (mitochondria)
   Genes: maker_Scaffold_431-augustus-gene-0.25
   Note: Match found with the database similarities of representative ESTs down-regulated by N starvation of Chlorella sp. NC64A with the enzyme  Nucleoside diphosphate kinase 1, the enzyme was found un Chlorella vulgaris.

54. ATP:dGDP phosphotransferase, mitochondria, EC 2.7.4.6
   ATP + dGDP + H+ -> ADP + dGTP  (mitochondria)
   Genes: maker_Scaffold_431-augustus-gene-0.25
   Note: Match found with the database similarities of representative ESTs down-regulated by N starvation of Chlorella sp. NC64A with the enzyme  Nucleoside diphosphate kinase 1, the enzyme was found un Chlorella vulgaris.

55. ATP:GDP phosphotransferase, EC 2.7.4.6
   ATP + GDP -> ADP + GTP  (cytoplasm)
   Genes: maker_Scaffold_431-augustus-gene-0.25
   Note: Match found with the database similarities of representative ESTs down-regulated by N starvation of Chlorella sp. NC64A with the enzyme  Nucleoside diphosphate kinase 1, the enzyme was found un Chlorella vulgaris.

56. ATP:GDP phosphotransferase, mitochondria, EC 2.7.4.6
   ATP + GDP + H+ -> ADP + GTP  (mitochondria)
   Genes: maker_Scaffold_431-augustus-gene-0.25
   Note: Match found with the database similarities of representative ESTs down-regulated by N starvation of Chlorella sp. NC64A with the enzyme  Nucleoside diphosphate kinase 1, the enzyme was found un Chlorella vulgaris.

57. ATP:IDP phosphotransferase, EC 2.7.4.6
   ATP + IDP -> ADP + ITP  (cytoplasm)
   Genes: maker_Scaffold_431-augustus-gene-0.25
   Note: Match found with the database similarities of representative ESTs down-regulated by N starvation of Chlorella sp. NC64A with the enzyme  Nucleoside diphosphate kinase 1, the enzyme was found un Chlorella vulgaris.

58. Inosine 5'-triphosphate pyrophosphohydrolase, EC 3.6.1.19
   H2O + ITP -> H+ + IMP + Diphosphate  (cytoplasm)
   Note: Reaction from C. reinhardtii.

59. ATP:IDP phosphotransferase, mitochondria, EC 2.7.4.6
   ATP + IDP -> ADP + ITP  (mitochondria)
   Genes: maker_Scaffold_431-augustus-gene-0.25
   Note: Match found with the database similarities of representative ESTs down-regulated by N starvation of Chlorella sp. NC64A with the enzyme  Nucleoside diphosphate kinase 1, the enzyme was found un Chlorella vulgaris.

60. ATP phosphohydrolase, EC 3.6.1.5, 3.6.1.3, 3.6.1.15
   ATP + H2O -> ADP + H+ + Phosphate  (cytoplasm)
   Genes: (maker_Scaffold_755-augustus-gene-0.60) or (maker_Scaffold_900-augustus-gene-0.32) or (genemark_Scaffold_651-abinit-gene-0.33)

61. ATP phosphohydrolase, mitochondria, EC 3.6.1.5, 3.6.1.3, 3.6.1.15
   ATP + H2O -> ADP + H+ + Phosphate  (mitochondria)
   Genes: (maker_Scaffold_755-augustus-gene-0.60) or (maker_Scaffold_900-augustus-gene-0.32) or (genemark_Scaffold_651-abinit-gene-0.33)

62. 2'-Deoxyadenosine 5'-monophosphate phosphohydrolase, EC 3.1.3.5
   dAMP + H2O <-> Deoxyadenosine + Phosphate  (cytoplasm)
   Genes: (maker_Scaffold_336-augustus-gene-0.62) or (maker_Scaffold_1250-snap-gene-0.72)

63. adenosine deaminase, EC 3.5.4.4
   Deoxyadenosine + H+ + H2O -> Deoxyinosine + Ammonium  (cytoplasm)
   Genes: maker_Scaffold_1254-snap-gene-0.51
   Note: Enzyme related to the enzyme GDH (1.4.1.2) studied in Chlorella pyrenoidosa, Ammann and Lynch (1 964) showed that a Chlorella species utilized adenine, hypoxanthine, xanthine or uric acid as sole sources of nitrogen for growth; all four purines were taken into the cell in an unchanged form and were then metabolised. Evidence was obtained which suggested that the pathway for catabolism was adenine + hypoxanthine + xanthine + uric acid -+ allantoin + end products. That is the pathway in other organisms (Vogels and Van der Drift 1976).

64. 2'-Deoxyadenosine 5'-diphosphate:oxidized-thioredoxin 2'-oxidoreductase, EC 1.17.4.1
   ADP + Reduced thioredoxin -> dADP + H2O + Oxidized thioredoxin  (cytoplasm)
   Genes: (augustus_masked_Scaffold_13-abinit-gene-0.17 and genemark_Scaffold_704-abinit-gene-0.31 and genemark_Scaffold_24-abinit-gene-0.26) or (augustus_masked_Scaffold_13-abinit-gene-0.17 and genemark_Scaffold_704-abinit-gene-0.31 and augustus_masked_Scaffold_89-abinit-gene-1.30)

65. 2'-Deoxyguanosine 5'-diphosphate:oxidized-thioredoxin 2'-oxidoreductase, EC 1.17.4.1
   GDP + Reduced thioredoxin -> dGDP + H2O + Oxidized thioredoxin  (cytoplasm)
   Genes: (augustus_masked_Scaffold_13-abinit-gene-0.17 and genemark_Scaffold_704-abinit-gene-0.31 and genemark_Scaffold_24-abinit-gene-0.26) or (augustus_masked_Scaffold_13-abinit-gene-0.17 and genemark_Scaffold_704-abinit-gene-0.31 and augustus_masked_Scaffold_89-abinit-gene-1.30)

66. dGTP:pyruvate 2-O-phosphotransferase, cytosol, EC 2.7.1.40
   dGDP + H+ + Phosphoenolpyruvate -> dGTP + Pyruvate  (cytoplasm)
   Genes: maker_Scaffold_138-augustus-gene-0.87

67. 2'-Deoxyguanosine 5'-triphosphate diphosphohydrolase, EC 3.6.1.19
   dGTP + H2O -> dGMP + H+ + Diphosphate  (cytoplasm)
   Note: Reaction from C. reinhardtii.

68. ATP:dGMP phosphotransferase, EC 2.7.4.8
   ATP + dGMP -> ADP + dGDP  (cytoplasm)
   Genes: maker_Scaffold_64-snap-gene-0.297
   Note: No references. Subcellular localization prediction methods determined that the reaction most likely takes place in the cytoplasm. High gene homology with C. subellipsoidea and C. variabilis were determined. Reaction from C. reinhardtii.

69. ATP:dGDP phosphotransferase, EC 2.7.4.6
   ATP + dGDP -> ADP + dGTP  (cytoplasm)
   Genes: maker_Scaffold_431-augustus-gene-0.25
   Note: Match found with the database similarities of representative ESTs down-regulated by N starvation of Chlorella sp. NC64A with the enzyme  Nucleoside diphosphate kinase 1, the enzyme was found un Chlorella vulgaris.

70. 2'-Deoxyguanosine 5'-monophosphate phosphohydrolase, EC 3.1.3.5
   dGMP + H2O <-> Deoxyguanosine + Phosphate  (cytoplasm)
   Genes: (maker_Scaffold_336-augustus-gene-0.62) or (maker_Scaffold_1250-snap-gene-0.72)

71. 2'-Deoxyguanosine 5'-triphosphate:oxydized-thioredoxin 2'-oxidoreductase, EC 1.17.4.2
   GTP + Reduced thioredoxin -> dGTP + H2O + Oxidized thioredoxin  (cytoplasm)
   Note: Putative genes encoded on the Chlorelia virus PBCV-la

72. GDP-apyrase, EC 3.6.1.5
   GDP + H2O -> GMP + H+ + Phosphate  (cytoplasm)
   Genes: genemark_Scaffold_651-abinit-gene-0.33

73. GTP-apyrase, EC 3.6.1.5
   GTP + H2O -> GDP + H+ + Phosphate  (cytoplasm)
   Genes: genemark_Scaffold_651-abinit-gene-0.33

74. ATP:GTP 3'-diphosphotransferase, EC 2.7.6.5
   ATP + GTP <-> AMP + Guanosine 3'-diphosphate 5'-triphosphate  (cytoplasm)
   Genes: (maker_Scaffold_84-augustus-gene-0.105) or (genemark_Scaffold_1342-abinit-gene-0.1) or (maker_Scaffold_84-snap-gene-0.113)
   Note: No references. Subcellular localization prediction methods determined that the reaction most likely takes place in the cytoplasm. High gene homology with C. variabilis was determined. Reaction from C. reinhardtii.

75. Guanosine 3'-diphosphate 5'-triphosphate 5'-phosphohydrolase, EC 3.6.1.11, 3.6.1.40
   Guanosine 3'-diphosphate 5'-triphosphate + H2O <-> 2 H+ + Phosphate + Guanosine 3',5'-bis(diphosphate)  (cytoplasm)
   Note: Polyphosphates in the vacuoles of yeast, fungi, and algae and in granules of bacteria are often associated with positively charged, low-molecular-weight compounds (amino acids or divalent cation), However, heavy metals have also been found in the polyphosphate granules of Chlorella pyrenoides

76. guanosine-3',5'-bis(diphosphate) 3'-diphosphatase, EC 3.1.7.2
   H2O + Guanosine 3',5'-bis(diphosphate) <-> GDP + Diphosphate  (cytoplasm)
   Genes: (maker_Scaffold_84-snap-gene-0.113) or (maker_Scaffold_84-augustus-gene-0.105)
   Note: No references. Subcellular localization prediction methods determined that the reaction most likely takes place in the cytoplasm. High gene homology with C. variabilis was determined. Reaction from C. reinhardtii.

77. GTP:pyruvate 2-O-phosphotransferase, Cytosol, EC 2.7.1.40
   GDP + H+ + Phosphoenolpyruvate -> GTP + Pyruvate  (cytoplasm)
   Genes: maker_Scaffold_138-augustus-gene-0.87

78. GTP:pyruvate 2-O-phosphotransferase, mitochondria, EC 2.7.1.40
   GDP + 2 H+ + Phosphoenolpyruvate -> GTP + Pyruvate  (mitochondria)
   Genes: maker_Scaffold_138-augustus-gene-0.87

79. guanylate cyclase, EC 4.6.1.2, 4.6.1.1
   GTP -> 3',5'-Cyclic GMP + H+ + Diphosphate  (cytoplasm)
   Genes: maker_Scaffold_903-augustus-gene-0.16
   Note: While there is no valid proof for adenylate cyclase activity in higher plants, it is worthwhile mentioning that recently an enzyme preparation from Chlorella was shown to catalyze the formation of cyclic AMP from adenosine 5-phosphosulfate

80. Guanosine 3',5'-cyclic phosphate 5'-nucleotidohydrolase, EC 3.1.4.17
   3',5'-Cyclic GMP + H2O -> GMP  (cytoplasm)
   Genes: maker_Scaffold_123-augustus-gene-0.216
   Note: The Chlorella 3’(2’),5’-bisphosphonucleoside 3’(2‘)-phosphohydrolase is also different from other adenosine 3‘-phosphate 5’-phosphosulfate 3‘-nucleotidase and adenosine 3’-phosphate 5’-phosphosulfate phosphohydrolases reported from bovine liver and sheep brain

81. IDP-apyrase, EC 3.6.1.5
   H2O + IDP -> H+ + IMP + Phosphate  (cytoplasm)
   Genes: genemark_Scaffold_651-abinit-gene-0.33

82. IMP dehydrogenase, mitochondria, EC 1.1.1.205
   H2O + IMP + NAD+ -> H+ + NADH + Xanthosine 5'-phosphate  (mitochondria)
   Genes: genemark_Scaffold_1744-abinit-gene-0.8
   Note: No references. Subcellular localization prediction methods determined that the reaction most likely takes place in the cytoplasm. High gene homology with C. variabilis was determined. Reaction from C. reinhardtii.

83. GMP synthase (glutamine-hydrolysing), mitochondria, EC 6.3.4.1, 6.3.5.2
   ATP + L-Glutamine + H2O + Xanthosine 5'-phosphate -> AMP + L-Glutamate + GMP + 4 H+ + Diphosphate  (mitochondria)
   Genes: maker_Scaffold_472-augustus-gene-0.38

84. GMP synthase, mitochondria, EC 6.3.4.1, 6.3.5.2
   ATP + Ammonium + Xanthosine 5'-phosphate -> AMP + GMP + 4 H+ + Diphosphate  (mitochondria)
   Genes: maker_Scaffold_472-augustus-gene-0.38

85. ITP-apyrase, EC 3.6.1.5
   H+ + IDP + Phosphate -> H2O + ITP  (cytoplasm)
   Genes: genemark_Scaffold_651-abinit-gene-0.33

86. nucleoside-triphosphate diphosphatase (GTP), EC 3.6.1.19
   GTP + H2O -> GMP + H+ + Diphosphate  (cytoplasm)
   Note: Reaction from C. reinhardtii.

87. nucleoside-triphosphate diphosphatase (XTP), EC 3.6.1.19
   H2O + XTP -> H+ + Diphosphate + Xanthosine 5'-phosphate  (cytoplasm)
   Note: Reaction from C. reinhardtii.

88. phosphoribosylamine---glycine ligase, chloroplast, EC 6.3.4.13
   ATP + Glycine + 5-Phospho-beta-D-ribosylamine -> ADP + N1-(5-Phospho-D-ribosyl)glycinamide + H+ + Phosphate  (chloroplast)
   Note: Reaction from C. reinhardtii.

89. phosphoribosylformylglycinamidine synthase, chloroplast, EC 6.3.5.3
   ATP + N2-Formyl-N1-(5-phospho-D-ribosyl)glycinamide + L-Glutamine + H2O -> ADP + 2-(Formamido)-N1-(5-phospho-D-ribosyl)acetamidine + L-Glutamate + H+ + Phosphate  (chloroplast)
   Genes: maker_Scaffold_231-snap-gene-0.40

90. phosphoribosylformylglycinamidine cyclo-ligase, chloroplast, EC 6.3.3.1
   ATP + 2-(Formamido)-N1-(5-phospho-D-ribosyl)acetamidine -> ADP + 5-amino-1-(5-phospho-D-ribosyl)imidazole + H+ + Phosphate  (chloroplast)
   Genes: maker_Scaffold_766-augustus-gene-0.39

91. phosphoribosylaminoimidazole carboxylase, chloroplast, EC 4.1.1.21
   5-amino-1-(5-phospho-D-ribosyl)imidazole + CO2 <-> 5-amino-1-(5-phospho-D-ribosyl)imidazole-4-carboxylate + H+  (chloroplast)
   Genes: genemark_Scaffold_1033-abinit-gene-0.18

92. phosphoribosylaminoimidazolesuccinocarboxamide synthase, chloroplast, EC 6.3.2.6
   5-amino-1-(5-phospho-D-ribosyl)imidazole-4-carboxylate + L-Aspartate + ATP -> (S)-2-[5-Amino-1-(5-phospho-D-ribosyl)imidazole-4-carboxamido]succinate + ADP + H+ + Phosphate  (chloroplast)
   Genes: genemark_Scaffold_1494-abinit-gene-0.4

93. ribonucleoside-triphosphate reductase, EC 1.17.4.2
   ATP + Reduced thioredoxin -> dATP + H2O + Oxidized thioredoxin  (cytoplasm)
   Note: Putative genes encoded on the Chlorelia virus PBCV-la

94. sulfate adenylyltransferase, EC 2.7.7.4
   ATP + H+ + Sulfate -> Adenosine 5'-phosphosulfate + Diphosphate  (cytoplasm)
   Genes: (genemark_Scaffold_963-abinit-gene-0.1) or (maker_Scaffold_465-augustus-gene-0.66)

95. ATP:adenylylsulfate 3'-phosphotransferase, EC 2.7.1.25
   Adenosine 5'-phosphosulfate + ATP -> ADP + H+ + 3'-Phosphoadenylyl sulfate  (cytoplasm)
   Genes: augustus_masked_Scaffold_2722-abinit-gene-0.0
   Note: Enzyme found in green algae like Chlorella, APS and PAPS represent the two activated forms of sulphate

96. 3'-Phosphoadenylylsulfate:protein-tyrosine O-sulfotransferase, EC 2.8.2.20
   3'-Phosphoadenylyl sulfate + L-Tyrosine -> Adenosine 3',5'-bisphosphate + Protein L-tyrosine sulfate  (cytoplasm)
   Genes: (genemark_Scaffold_1094-abinit-gene-0.9) or (genemark_Scaffold_2486-abinit-gene-0.4)

97. Adenosine 3',5'-bisphosphate 3'-phosphohydrolase, EC 3.1.3.7
   H2O + Adenosine 3',5'-bisphosphate -> AMP + Phosphate  (cytoplasm)
   Genes: (genemark_Scaffold_588-abinit-gene-0.8) or (maker_Scaffold_588-augustus-gene-0.31)

98. urate oxidase, EC 1.7.3.3
   H2O + O2 + Urate -> 5-Hydroxyisourate + H+ + Hydrogen peroxide  (mitochondria)
   Genes: augustus_masked_Scaffold_875-abinit-gene-0.20

99. hydroxyisourate hydrolase, EC 3.5.2.17
   5-Hydroxyisourate + H2O -> 5-Hydroxy-2-oxo-4-ureido-2,5-dihydro-1H-imidazole-5-carboxylate  (mitochondria)
   Genes: maker_Scaffold_477-snap-gene-0.90

100. allantoin synthetase
   5-Hydroxy-2-oxo-4-ureido-2,5-dihydro-1H-imidazole-5-carboxylate -> Allantoin + CO2 + H+  (mitochondria)
   Note: Reaction from C. reinhardtii.

101. (S)(+)-allantoin amidohydrolase, EC 3.5.2.5
   Allantoin + H+ + H2O -> Allantoate  (mitochondria)
   Genes: maker_Scaffold_1405-augustus-gene-0.123

102. allantoate amidinohydrolase, EC 3.5.3.4
   Allantoate + H+ + H2O <-> (-)-Ureidoglycolate + Urea  (mitochondria)
   Note: In turn, allantoicase catalyzes the hydrolysis of allantoic acid to urea and glyoxylic acid, Apparently some isolates of C. vulgaris are capable of using allantoin as the sole source of nitrogen.

103. ureidoglycine aminohydrolase, EC 3.5.3.9
   H+ + H2O + Ureidoglycine <-> Ammonium + (-)-Ureidoglycolate  (mitochondria)
   Genes: maker_Scaffold_311-snap-gene-0.79
   Note: No references. Subcellular localization prediction methods determined that the reaction most likely takes place in the cytoplasm. High gene homology with C. subellipsoidea was determined. Reaction from C. reinhardtii.

104. allantoate amidinohydrolase (decarboxylating), EC 3.5.3.9
   Allantoate + H+ + H2O -> CO2 + Ammonium + Ureidoglycine  (mitochondria)
   Genes: maker_Scaffold_311-snap-gene-0.79
   Note: Apparently some isolates of C. vulgaris are capable of using  allantoin as the sole source of nitrogen

105. bis(5-nucleosyl)-tetraphosphatase (symmetrical), EC 3.6.1.41
   H2O + ap4a -> 2 ADP + 2 H+  (cytoplasm)
   Note: Diadenosine 5,5-P,P4-tetraphosphate (Ap4A) phosphorylase and Ap4A pyrophosphohydrolase activities have been purified from extracts of the green alga Chlorella vulgaris

Genes: maker_Scaffold_690-augustus-gene-0.44, augustus_masked_Scaffold_2722-abinit-gene-0.0, maker_Scaffold_1254-snap-gene-0.51, maker_Scaffold_85-augustus-gene-0.54, genemark_Scaffold_651-abinit-gene-0.33, genemark_Scaffold_851-abinit-gene-0.10, maker_Scaffold_248-augustus-gene-0.126, maker_Scaffold_138-augustus-gene-0.87, maker_Scaffold_64-snap-gene-0.297, maker_Scaffold_21-augustus-gene-0.94, maker_Scaffold_336-augustus-gene-0.62, maker_Scaffold_1250-snap-gene-0.72, maker_Scaffold_123-augustus-gene-0.216, augustus_masked_Scaffold_311-abinit-gene-0.9, maker_Scaffold_111-augustus-gene-0.47, maker_Scaffold_311-snap-gene-0.79, genemark_Scaffold_822-abinit-gene-0.6, maker_Scaffold_2257-snap-gene-0.9, maker_Scaffold_431-augustus-gene-0.25, maker_Scaffold_1405-augustus-gene-0.123, maker_Scaffold_755-augustus-gene-0.60, maker_Scaffold_900-augustus-gene-0.32, genemark_Scaffold_588-abinit-gene-0.8, maker_Scaffold_588-augustus-gene-0.31, augustus_masked_Scaffold_13-abinit-gene-0.17, genemark_Scaffold_704-abinit-gene-0.31, genemark_Scaffold_24-abinit-gene-0.26, augustus_masked_Scaffold_89-abinit-gene-1.30, maker_Scaffold_166-snap-gene-0.274, maker_Scaffold_266-augustus-gene-0.188, maker_Scaffold_84-snap-gene-0.113, maker_Scaffold_84-augustus-gene-0.105, maker_Scaffold_472-augustus-gene-0.38, genemark_Scaffold_1342-abinit-gene-0.1, maker_Scaffold_903-augustus-gene-0.16, maker_Scaffold_1792-augustus-gene-0.39, maker_Scaffold_477-snap-gene-0.90, genemark_Scaffold_1744-abinit-gene-0.8, genemark_Scaffold_1094-abinit-gene-0.9, genemark_Scaffold_2486-abinit-gene-0.4, genemark_Scaffold_1033-abinit-gene-0.18, genemark_Scaffold_1494-abinit-gene-0.4, maker_Scaffold_719-augustus-gene-0.120, maker_Scaffold_766-augustus-gene-0.39, maker_Scaffold_231-snap-gene-0.40, genemark_Scaffold_593-abinit-gene-0.22, genemark_Scaffold_565-abinit-gene-0.15, genemark_Scaffold_963-abinit-gene-0.1, maker_Scaffold_465-augustus-gene-0.66, augustus_masked_Scaffold_875-abinit-gene-0.20

Subsystem: Purine metabolism